Cardiolipin Biosynthesis CL(22:5(7Z,10Z,13Z,16Z,19Z)/22:5(4Z,7Z,10Z,13Z,16Z)/18:1(9Z)/16:1(9Z)) (SMP0341009)

Organism: Mus musculus
Category: Metabolite Pathway / Metabolic

Summary
Cardiolipin (CL) is an important component of the inner mitochondrial membrane where it constitutes about 20% of the total lipid composition. It is essential for the optimal function of numerous enzymes that are involved in mitochondrial energy metabolism (Wikipedia). Cardiolipin biosynthesis occurs mainly in the mitochondria, but there also exists an alternative synthesis route for CDP-diacylglycerol that takes place in the endoplasmic reticulum. This second route may supplement this pathway. All membrane-localized enzymes are coloured dark green in the image. First, dihydroxyacetone phosphate (or glycerone phosphate) from glycolysis is used by the cytosolic enzyme glycerol-3-phosphate dehydrogenase [NAD(+)] to synthesize sn-glycerol 3-phosphate. Second, the mitochondrial outer membrane enzyme glycerol-3-phosphate acyltransferase esterifies an acyl-group to the sn-1 position of sn-glycerol 3-phosphate to form 1-acyl-sn-glycerol 3-phosphate (lysophosphatidic acid or LPA). Third, the enzyme 1-acyl-sn-glycerol-3-phosphate acyltransferase converts LPA into phosphatidic acid (PA or 1,2-diacyl-sn-glycerol 3-phosphate) by esterifying an acyl-group to the sn-2 position of the glycerol backbone. PA is then transferred to the inner mitochondrial membrane to continue cardiolipin synthesis. Fourth, magnesium-dependent phosphatidate cytidylyltransferase catalyzes the conversion of PA into CDP-diacylglycerol. Fifth, CDP-diacylglycerol--glycerol-3-phosphate 3-phosphatidyltransferase synthesizes phosphatidylglycerophosphate (PGP). Sixth, phosphatidylglycerophosphatase and protein-tyrosine phosphatase dephosphorylates PGP to form phosphatidylglycerol (PG). Last, cardiolipin synthase catalyzes the synthesis of cardiolipin by transferring a phosphatidyl group from a second CDP-diacylglycerol to PG. It requires a divalent metal cation cofactor.

References
PMID 3027100, PMID 3755721, PMID 3015943, PMID 1721057, PMID 16682971, PMID 16141072